Valine, leucine and isoleucine biosynthesis in an organism or community that the file does not name
Subsystem of Oribacterium_2 (cgj-tang/MAMBO_MCMC_run), a genome-scale metabolic model of an organism or community that the file does not name. It holds 9 reactions and 5 genes.
The model file names no subsystems; reactions are grouped by the subsystem or pathway that their identifiers have in BiGG, VMH, KEGG or MetaCyc, so a group may be only a fragment of its pathway.

- H2O + Acetyl-CoA + 3-Methyl-2-oxobutanoate → CoA + H+ + 2-Isopropylmalate in the cytosol_0. 3-Carboxy-3-hydroxy-4-methylpentanoate 3-methyl-2-oxobutanoate-lyase (EC 2.3.3.13, 4.1.3.12), encoded by kb|g.2629.peg.2160.
- 2-Isopropylmalate ⇌ H2O + 2-Isopropylmaleate in the cytosol_0. 2-Isopropylmalate hydro-lyase (EC 4.2.1.33), encoded by kb|g.2629.peg.317.
- 3-Isopropylmalate ⇌ H2O + 2-Isopropylmaleate in the cytosol_0. 3-Isopropylmalate hydro-lyase (EC 4.2.1.33), encoded by unknown gene and (kb|g.2629.peg.317).
- 2,3-Dihydroxy-3-methylvalerate → H2O + 3MOP in the cytosol_0. 2 3 Dihydroxy 3 methylpentanoate hydro lyase (EC 4.2.1.9), encoded by kb|g.2629.peg.2399.
- NAD + 3-Isopropylmalate ⇌ NADH + H+ + 2-isopropyl-3-oxosuccinate in the cytosol_0. 3-Isopropylmalate:NAD+ oxidoreductase (EC 1.1.1.85), encoded by kb|g.2629.peg.112.
- H+ + 2-isopropyl-3-oxosuccinate → CO2 + 4MOP in the cytosol_0. 2-Oxo-4-methyl-3-carboxypentanoate decarboxylation, encoded by unknown gene.
- NADP + 2,3-Dihydroxy-3-methylvalerate ⇌ NADPH + H+ + (R)-3-Hydroxy-3-methyl-2-oxopentanoate in the cytosol_0. 2 3 Dihydroxy 3 methylpentanoate NADP oxidoreductase (EC 1.1.1.86), encoded by kb|g.2629.peg.420.
- 2-Aceto-2-hydroxybutanoate ⇌ (R)-3-Hydroxy-3-methyl-2-oxopentanoate in the cytosol_0. (S)-2-Aceto-2-hydroxybutanoate:NADP+ oxidoreductase (isomerizing) (EC 1.1.1.86, 5.4.99.3), encoded by kb|g.2629.peg.420.
- NADP + 2,3-Dihydroxy-isovalerate ⇌ NADPH + H+ + 2-Oxo-3-hydroxyisovalerate in the cytosol_0. 2 3 Dihydroxy 3 methylbutanoate NADP oxidoreductase (EC 1.1.1.86), encoded by kb|g.2629.peg.420.